BiGGr 562_50948: Cofactor and Prosthetic Group Biosynthesis
Organism: Escherichia coli (genome 562.50948)
145 reactions and 137 genes.
The model file names no subsystems; reactions are grouped by the subsystem or pathway that their identifiers have in BiGG, VMH, KEGG or MetaCyc, so a group may be only a fragment of its pathway.

1. 3,4-Dihydroxy-2-butanone-4-phosphate synthase, EC 4.1.99.12
   D-ribulose 5-phosphate(2-) -> (2S)-2-hydroxy-3-oxobutyl phosphate(2-) + formate + hydron  (cytosol)
   Genes: LGEPGJDI_00678

2. 5-amino-6-(5-phosphoribosylamino)uracil reductase, EC 1.1.1.193
   5-amino-6-(5-phospho-D-ribosylamino)uracil(2-) + hydron + NADPH(4-) -> 5-amino-6-(5-phosphoribitylamino)uracil(2-) + NADP(3-)  (cytosol)
   Genes: LGEPGJDI_03450

3. pyrimidine phosphatase, EC 3.1.3.-, 3.1.3.104
   5-amino-6-(5-phosphoribitylamino)uracil(2-) + H2O -> 5-amino-6-(D-ribitylamino)uracil + phosphate  (cytosol)
   Genes: LGEPGJDI_03030 or LGEPGJDI_04496

4. glutathione oxidoreductase, EC 1.8.1.7
   glutathione disulfide(2-) + hydron + NADPH(4-) <-> 2 glutathionate(1-) + NADP(3-)  (cytosol)
   Genes: LGEPGJDI_00215

5. formaldehyde glutathione ligase (spontaneous), EC 4.4.1.22
   formaldehyde + glutathionate(1-) <-> S-(hydroxymethyl)glutathione(1-)  (cytosol)
   Genes: none (spontaneous)

6. formaldehyde dehydrogenase, EC 1.1.1, 1.1.1.284
   S-(hydroxymethyl)glutathione(1-) + NAD(1-) <-> S-formylglutathionate(1-) + hydron + NADH(2-)  (cytosol)
   Genes: LGEPGJDI_03503

7. S-Formylglutathione hydralase, EC 3.1.2.12
   S-formylglutathionate(1-) + H2O -> formate + glutathionate(1-) + hydron  (cytosol)
   Genes: LGEPGJDI_01687 or LGEPGJDI_03504

8. coproporphyrinogen oxidase (O2 required), EC 1.3.3.3
   coproporphyrinogen III(4-) + 2 hydron + dioxygen -> 2 CO2 + 2 H2O + protoporphyrinogen(2-)  (cytosol)
   Genes: LGEPGJDI_01350

9. protoporphyrinogen oxidase (aerobic), EC 1.3.3.4
   1.5 dioxygen + protoporphyrinogen(2-) -> 3 H2O + protoporphyrinate  (cytosol)
   Genes: LGEPGJDI_04461

10. Ferrochelatase, EC 4.99.1.1
   iron(2+) + protoporphyrinate -> 2 hydron + ferroheme b(2-)  (cytosol)
   Genes: LGEPGJDI_03390 or LGEPGJDI_01355 or LGEPGJDI_02857

11. uroporphyrinogen decarboxylase (uroporphyrinogen III), EC 4.1.1.37
   4 hydron + uroporphyrinogen III(8-) -> 4 CO2 + coproporphyrinogen III(4-)  (cytosol)
   Genes: LGEPGJDI_04287

12. Oxygen Independent coproporphyrinogen-III oxidase, EC 1.3.98.3, 1.3.99.22
   2 (S)-S-adenosyl-L-methionine + coproporphyrinogen III(4-) -> 2 CO2 + 2 5'-deoxyadenosine + 2 L-methionine + protoporphyrinogen(2-)  (cytosol)
   Genes: DOGFJJGP_04443

13. 5'-deoxyadenosine nuclosidase
   5'-deoxyadenosine + H2O -> 5-deoxy-D-ribose + adenine  (cytosol)
   Genes: LGEPGJDI_03706

14. protoporphyrinogen oxidase (anaerobic), EC 1.3.3.4
   3 fumarate(2-) + protoporphyrinogen(2-) -> protoporphyrinate + 3 succinate(2-)  (cytosol)
   Genes: LGEPGJDI_04461

15. thiamine-phosphate diphosphorylase, EC 2.5.1.3
   4-amino-2-methyl-5-diphosphonatooxymethylpyrimidine(3-) + 4-methyl-5-(2-phosphonatooxyethyl)thiazole(2-) + hydron -> diphosphate(3-) + thiamine(1+) monophosphate(2-)  (cytosol)
   Genes: LGEPGJDI_04291

16. (L-seryl)adenylate synthase
   ATP(4-) + hydron + L-serine <-> diphosphate(3-) + L-seryl-AMP  (cytosol)
   Genes: LGEPGJDI_03289

17. enterochelin synthase
   3 2,3-dihydroxybenzoyl 5'-adenylate(1-) + 3 L-seryl-AMP -> 6 adenosine 5'-monophosphate(2-) + enterobactin + 9 hydron  (cytosol)
   Genes: DOGFJJGP_03292

18. phosphopantothenoylcysteine decarboxylase, EC 4.1.1.36
   N-[(R)-4-phosphonatopantothenoyl]-L-cysteinate(3-) + hydron -> CO2 + D-pantetheine 4'-phosphate(2-)  (cytosol)
   Genes: LGEPGJDI_00069

19. pantetheine-phosphate adenylyltransferase, EC 2.7.7.3
   ATP(4-) + hydron + D-pantetheine 4'-phosphate(2-) -> 3'-dephospho-CoA(2-) + diphosphate(3-)  (cytosol)
   Genes: DOGFJJGP_00074

20. dephospho-CoA kinase, EC 2.7.1.24
   ATP(4-) + 3'-dephospho-CoA(2-) -> ADP(3-) + coenzyme A(4-) + hydron  (cytosol)
   Genes: LGEPGJDI_03763

21. ThDP adenylyl transferase, EC 2.7.7
   ADP(3-) + hydron + thiamine(1+) diphosphate(3-) -> adenosine thiamine triphosphate(2-) + phosphate  (cytosol)

22. o-succinylbenzoate-CoA ligase, EC 6.2.1.26
   ATP(4-) + coenzyme A(4-) + 2-succinatobenzoate -> adenosine 5'-monophosphate(2-) + diphosphate(3-) + 4-(2-carboxyphenyl)-4-oxobutanoyl-CoA(5-)  (cytosol)
   Genes: LGEPGJDI_01517

23. 1,4-dihydroxy-2-napthoyl-CoA synthase
   hydron + 4-(2-carboxyphenyl)-4-oxobutanoyl-CoA(5-) -> 1,4-dihydroxy-2-naphthoyl-CoA(4-) + H2O  (cytosol)
   Genes: LGEPGJDI_01515

24. 1,4-dihydroxy-2-napthoyl-CoA thioesterase
   1,4-dihydroxy-2-naphthoyl-CoA(4-) + H2O -> coenzyme A(4-) + 1,4-dihydroxy-2-naphthoate + hydron  (cytosol)
   Genes: DOGFJJGP_02202

25. 1,4-dihydroxy-2-naphthoate octaprenyltransferase, EC 2.5.1.74
   1,4-dihydroxy-2-naphthoate + hydron + all-trans-octaprenyl diphosphate(3-) -> 2-demethylmenaquinol-8 + CO2 + diphosphate(3-)  (cytosol)
   Genes: LGEPGJDI_04353

26. S-adenosylmethione:2-demthylmenaquinole methyltransferase (menaquinone 8), EC 2.1.1.163
   2-demethylmenaquinol-8 + (S)-S-adenosyl-L-methionine -> S-adenosyl-L-homocysteine zwitterion + hydron + menaquinol-8  (cytosol)
   Genes: LGEPGJDI_04476

27. nicotinamide-nucleotide adenylyltransferase, EC 2.7.7.1, 2.7.7.18
   ATP(4-) + hydron + NMN(-) -> NAD(1-) + diphosphate(3-)  (cytosol)
   Genes: LGEPGJDI_03877 or LGEPGJDI_03235

28. NAD kinase, EC 2.7.1.23
   ATP(4-) + NAD(1-) -> ADP(3-) + hydron + NADP(3-)  (cytosol)
   Genes: DOGFJJGP_01179

29. 2,3-dihydro-2,3-dihydroxybenzoate dehydrogenase, EC 1.3.1.28
   2,3-dihydroxy-2,3-dihydrobenzoate + NAD(1-) <-> 2,3-dihydroxybenzoate + hydron + NADH(2-)  (cytosol)
   Genes: LGEPGJDI_03279

30. 2,3-dihydroxybenzoate adenylate synthase, EC 2.7.7.58
   2,3-dihydroxybenzoate + ATP(4-) + hydron -> 2,3-dihydroxybenzoyl 5'-adenylate(1-) + diphosphate(3-)  (cytosol)
   Genes: LGEPGJDI_03281

31. 1-deoxy-D-xylulose 5-phosphate synthase, EC 2.2.1.7
   glyceraldehyde 3-phosphate(2-) + hydron + pyruvate -> CO2 + 1-deoxy-D-xylulose 5-phosphate(2-)  (cytosol)
   Genes: DOGFJJGP_03444

32. 1-deoxy-D-xylulose reductoisomerase, EC 1.1.1.267
   1-deoxy-D-xylulose 5-phosphate(2-) + hydron + NADPH(4-) -> 2-C-methyl-D-erythritol 4-phosphate(2-) + NADP(3-)  (cytosol)
   Genes: DOGFJJGP_03692 and DOGFJJGP_03692

33. 2-C-methyl-D-erythritol 4-phosphate cytidylyltransferase, EC 2.7.7.60
   2-C-methyl-D-erythritol 4-phosphate(2-) + CTP(4-) + hydron -> 4-CDP-2-C-methyl-D-erythritol(2-) + diphosphate(3-)  (cytosol)
   Genes: LGEPGJDI_01076

34. 4-(cytidine 5'-diphospho)-2-C-methyl-D-erythritol kinase, EC 2.7.1.148
   4-CDP-2-C-methyl-D-erythritol(2-) + ATP(4-) -> 4-CDP-2-C-methyl-D-erythritol 2-phosphate(4-) + ADP(3-) + hydron  (cytosol)
   Genes: DOGFJJGP_02633

35. 2-C-methyl-D-erythritol 2,4-cyclodiphosphate synthase, EC 4.6.1.12
   4-CDP-2-C-methyl-D-erythritol 2-phosphate(4-) -> 2-C-methyl-D-erythritol 2,4-cyclic diphosphate(2-) + cytidine 5'-monophosphate(2-)  (cytosol)
   Genes: DOGFJJGP_01076

36. nicotinate-nucleotide diphosphorylase (carboxylating), EC 2.4.2.19
   2 hydron + 5-O-phosphonato-alpha-D-ribofuranosyl diphosphate(5-) + quinolinate(2-) -> CO2 + nicotinate D-ribonucleotide(2-) + diphosphate(3-)  (cytosol)
   Genes: DOGFJJGP_03757

37. Nicotinate-nucleotide dimethylbenzimidazole phosphoribosyltransferase, EC 2.4.2.21
   5,6-dimethylbenzimidazole + nicotinate D-ribonucleotide(2-) -> alpha-ribazole 5'-phosphate(2-) + hydron + nicotinate  (cytosol)
   Genes: LGEPGJDI_01858

38. alpha-ribazole 5-phosphate phosphatase, EC 3.1.3.73
   alpha-ribazole 5'-phosphate(2-) + H2O -> phosphate + alpha-ribazole  (cytosol)
   Genes: LGEPGJDI_03236

39. Adenosylcobalamin 5'-phosphate synthase, EC 2.7.8.26
   adenosylcobinamide guanosyl diphosphate(1-) + alpha-ribazole -> cobamamide + guanosine 5'-monophosphate(2-) + hydron  (cytosol)
   Genes: LGEPGJDI_01857

40. cob(I)alamin adenosyltransferase, EC 2.5.1.17
   ATP(4-) + cob(I)alamin(1-) + hydron <-> cobamamide + triphosphate(4-)  (cytosol)
   Genes: LGEPGJDI_02567

41. Cobinamide adenyltransferase, EC 2.5.1.17
   ATP(4-) + cobinamide + hydron <-> adenosylcobinamide + triphosphate(4-)  (cytosol)
   Genes: LGEPGJDI_02567

42. Adenosyl cobinamide kinase, EC 2.7.1.156
   adenosylcobinamide + ATP(4-) -> adenosylcobinamide phosphate(1-) + ADP(3-) + hydron  (cytosol)
   Genes: LGEPGJDI_01856

43. Adenosyl cobinamide phosphate guanyltransferase, EC 2.7.7.62
   adenosylcobinamide phosphate(1-) + GTP(4-) + hydron -> adenosylcobinamide guanosyl diphosphate(1-) + diphosphate(3-)  (cytosol)
   Genes: LGEPGJDI_01856

44. Octaprenyl-hydroxybenzoate decarboxylase, EC 4.1.1.98
   4-hydroxy-3-octaprenylbenzoate + hydron -> 2-octaprenylphenol + CO2  (cytosol)
   Genes: DOGFJJGP_01464

45. 2-Octaprenylphenol hydroxylase (anaerobic)
   2-octaprenylphenol + 2 ATP(4-) + 3 H2O + NAD(1-) -> 3-(all-trans-octaprenyl)benzene-1,2-diol + 2 ADP(3-) + 3 hydron + NADH(2-) + 2 phosphate  (cytosol)

46. 2-octaprenyl-6-hydroxyphenol methylase, EC 2.1.1.222
   3-(all-trans-octaprenyl)benzene-1,2-diol + (S)-S-adenosyl-L-methionine -> 2-methoxy-6-(all-trans-octaprenyl)phenol + S-adenosyl-L-homocysteine zwitterion + hydron  (cytosol)
   Genes: LGEPGJDI_01549

47. 2-octaprenyl-6-methoxyphenol hydroxylase (NADPH)
   2-methoxy-6-(all-trans-octaprenyl)phenol + hydron + NADPH(4-) + dioxygen -> 6-methoxy-2-octaprenylhydroquinone + H2O + NADP(3-)  (cytosol)
   Genes: LGEPGJDI_00895

48. 2-Octaprenyl-6-methoxy-benzoquinol methylase, EC 2.1.1.201
   6-methoxy-2-octaprenylhydroquinone + (S)-S-adenosyl-L-methionine -> 5-methoxy-2-methyl-3-octaprenylhydroquinone + S-adenosyl-L-homocysteine zwitterion + hydron  (cytosol)
   Genes: LGEPGJDI_04476

49. 2-Octaprenyl-3-methyl-6-methoxy-1,4-benzoquinol hydroxylase (anaerobic)
   5-methoxy-2-methyl-3-octaprenylhydroquinone + 2 ATP(4-) + 3 H2O + NAD(1-) -> 3-demethylubiquinol-8 + 2 ADP(3-) + 3 hydron + NADH(2-) + 2 phosphate  (cytosol)

50. 3-Dimethylubiquinonol 3-methyltransferase, EC 2.1.1.64
   3-demethylubiquinol-8 + (S)-S-adenosyl-L-methionine -> S-adenosyl-L-homocysteine zwitterion + hydron + ubiquinol-8  (cytosol)
   Genes: LGEPGJDI_01549

51. 1-hydroxy-2-methyl-2-(E)-butenyl 4-diphosphate reductase (dmpp), EC 1.17.1.2
   (2E)-4-hydroxy-3-methylbut-2-enyl diphosphate(3-) + hydron + NADH(2-) -> prenyl diphosphate(3-) + H2O + NAD(1-)  (cytosol)
   Genes: LGEPGJDI_03835

52. dimethylallyltranstransferase, EC 2.5.1.1
   prenyl diphosphate(3-) + isopentenyl diphosphate(3-) -> geranyl diphosphate(3-) + diphosphate(3-)  (cytosol)
   Genes: LGEPGJDI_03443

53. geranyltranstransferase, EC 2.5.1.10
   geranyl diphosphate(3-) + isopentenyl diphosphate(3-) -> 2-trans,6-trans-farnesyl diphosphate(3-) + diphosphate(3-)  (cytosol)
   Genes: LGEPGJDI_03443

54. Undecaprenyl diphosphate synthase, EC 2.5.1, 2.5.1.31, 2.5.1.
   2-trans,6-trans-farnesyl diphosphate(3-) + 8 isopentenyl diphosphate(3-) -> 8 diphosphate(3-) + ditrans,polycis-undecaprenyl diphosphate(3-)  (cytosol)
   Genes: LGEPGJDI_03691

55. Octaprenyl pyrophosphate synthase, EC 2.5.1.90
   2-trans,6-trans-farnesyl diphosphate(3-) + 5 isopentenyl diphosphate(3-) -> all-trans-octaprenyl diphosphate(3-) + 5 diphosphate(3-)  (cytosol)
   Genes: DOGFJJGP_00528

56. Hydroxybenzoate octaprenyltransferase, EC 2.5.1.39
   4-hydroxybenzoate + all-trans-octaprenyl diphosphate(3-) -> 4-hydroxy-3-octaprenylbenzoate + diphosphate(3-)  (cytosol)
   Genes: LGEPGJDI_04240

57. isopentenyl-diphosphate D-isomerase, EC 5.3.3.2
   isopentenyl diphosphate(3-) <-> prenyl diphosphate(3-)  (cytosol)
   Genes: DOGFJJGP_00912

58. NAD nucleosidase, EC 3.2.2.5, 3.2.2.6, 3.5.1.-
   H2O + NAD(1-) -> ADP-D-ribose(2-) + hydron + nicotinamide  (cytosol)

59. 1-hydroxy-2-methyl-2-(E)-butenyl 4-diphosphate reductase (ipdp), EC 1.17.1.2
   (2E)-4-hydroxy-3-methylbut-2-enyl diphosphate(3-) + hydron + NADH(2-) -> H2O + isopentenyl diphosphate(3-) + NAD(1-)  (cytosol)
   Genes: LGEPGJDI_03835

60. Pyridoxine 5'-phosphate synthase
   1-deoxy-D-xylulose 5-phosphate(2-) + NAD(1-) + 4-(phosphonatooxy)-L-threonine(2-) -> CO2 + 2 H2O + hydron + NADH(2-) + pyridoxine 5'-phosphate(2-) + phosphate  (cytosol)
   Genes: LGEPGJDI_01228 and LGEPGJDI_03811

61. diaminohydroxyphosphoribosylaminopryrimidine deaminase (25drapp), EC 3.5.4.26
   2,5-diamino-6-(1-D-ribosylamino)pyrimidin-4(3H)-one 5'-phosphate(2-) + H2O + hydron -> 5-amino-6-(5-phospho-D-ribosylamino)uracil(2-) + ammonium  (cytosol)
   Genes: LGEPGJDI_03450

62. aspartate 1-decarboxylase, EC 4.1.1.11, 4.1.1.15
   L-aspartate(1-) + hydron -> beta-alanine + CO2  (cytosol)
   Genes: LGEPGJDI_03736

63. pantothenate synthase, EC 6.3.2.1
   beta-alanine + ATP(4-) + (R)-pantoate -> adenosine 5'-monophosphate(2-) + hydron + (R)-pantothenate + diphosphate(3-)  (cytosol)
   Genes: LGEPGJDI_03734

64. Biotin sulfoxide reductase, EC 1.-.-.-
   biotinate sulfoxide(1-) + hydron + NADPH(4-) -> biotinate + H2O + NADP(3-)  (cytosol)
   Genes: LGEPGJDI_00162

65. NADP phosphatase, EC 3.1.3.-, 3.1.3.1, 3.1.3.2
   H2O + NADP(3-) -> NAD(1-) + phosphate  (cytosol)

66. Erythrose 4-phosphate dehydrogenase, EC 1.2.1.72
   D-erythrose 4-phosphate(2-) + H2O + NAD(1-) <-> 4-O-phosphonato-D-erythronate(3-) + 2 hydron + NADH(2-)  (cytosol)
   Genes: LGEPGJDI_00876 or LGEPGJDI_02109 or (DOGFJJGP_02108 and DOGFJJGP_02443 and DOGFJJGP_00875) or DOGFJJGP_00875

67. Erythronate 4-phosphate (4per) dehydrogenase, EC 1.1.1.290
   4-O-phosphonato-D-erythronate(3-) + NAD(1-) <-> hydron + NADH(2-) + (R)-3-hydroxy-2-oxo-4-(phosphonatoooxy)butanoate  (cytosol)
   Genes: LGEPGJDI_01456

68. Biotin sulfoxide reductase
   biotinate sulfoxide(1-) + hydron + NADH(2-) -> biotinate + H2O + NAD(1-)  (cytosol)
   Genes: LGEPGJDI_00162

69. pyridoxine 5'-phosphate oxidase (anaerboic
   NAD(1-) + pyridoxine 5'-phosphate(2-) -> hydron + NADH(2-) + pyridoxal 5'-phosphate(2-)  (cytosol)

70. flavin reductase, EC 1.5.1.30, 1.5.1.41
   hydron + NADPH(4-) + riboflavin -> NADP(3-) + 1,5-dihydroriboflavin  (cytosol)
   Genes: LGEPGJDI_04467 or (LGEPGJDI_01059 and LGEPGJDI_01060)

71. dihydrofolate reductase, EC 1.5.1.3
   dihydrofolate(2-) + hydron + NADPH(4-) <-> NADP(3-) + (6S)-5,6,7,8-tetrahydrofolate(2-)  (cytosol)
   Genes: LGEPGJDI_02286 or LGEPGJDI_03815

72. 2-dehydropantoate 2-reductase, EC 1.1.1.169
   2-dehydropantoate + hydron + NADPH(4-) -> NADP(3-) + (R)-pantoate  (cytosol)
   Genes: LGEPGJDI_03439 or LGEPGJDI_04534 or DOGFJJGP_03439

73. flavin reductase (NAD), EC 1.5.1.36, 1.5.1.41
   hydron + NADH(2-) + riboflavin -> NAD(1-) + 1,5-dihydroriboflavin  (cytosol)
   Genes: LGEPGJDI_04467

74. 7-cyano-7-deazaguanine reductase, EC 1.7.1.13
   3 hydron + 2 NADPH(4-) + 7-cyano-7-deazaguanine -> 2 NADP(3-) + 7-ammoniomethyl-7-deazaguanine  (cytosol)
   Genes: DOGFJJGP_04099

75. 7-deaza-7-carboxyguanine synthase, EC 4.3.99.3
   5,6,7,8-tetrahydropterin-6-carboxylate + hydron -> 7-carboxylato-7-deazaguanine + ammonium  (cytosol)

76. 7-cyano-7-carbaguanine synthase, EC 6.3.4.20
   ATP(4-) + 7-carboxylato-7-deazaguanine + ammonium -> ADP(3-) + H2O + hydron + phosphate + 7-cyano-7-deazaguanine  (cytosol)
   Genes: DOGFJJGP_03420

77. Dihydromonapterin reductase
   7,8-dihydromonapterin + hydron + NADPH(4-) -> NADP(3-) + tetrahydromonapterin  (cytosol)
   Genes: LGEPGJDI_02286

78. 2-succinyl-5-enolpyruvyl-6-hydroxy-3-cyclohexene-1-carboxylate synthase, EC 2.2.1.9
   2-oxoglutarate(2-) + hydron + isochorismate(2-) -> (1R,2S,5S,6S)-2-(3-carboxylatopropanoyl)-5-[(1-carboxylatovinyl)oxy]-6-hydroxycyclohex-3-ene-1-carboxylate + CO2  (cytosol)
   Genes: LGEPGJDI_01513

79. 2-succinyl-6-hydroxy-2,4-cyclohexadiene 1-carboxylate synthase, EC 4.2.99.20
   (1R,2S,5S,6S)-2-(3-carboxylatopropanoyl)-5-[(1-carboxylatovinyl)oxy]-6-hydroxycyclohex-3-ene-1-carboxylate -> (1R,6R)-2-(3-carboxylatopropanoyl)-6-hydroxycyclohexa-2,4-diene-1-carboxylate + pyruvate  (cytosol)
   Genes: LGEPGJDI_01514

80. O-succinylbenzoate-CoA synthase, EC 4.2.1.113
   (1R,6R)-2-(3-carboxylatopropanoyl)-6-hydroxycyclohexa-2,4-diene-1-carboxylate -> H2O + 2-succinatobenzoate  (cytosol)
   Genes: LGEPGJDI_01516

81. 2-Octaprenyl-3-methyl-6-methoxy-1,4-benzoquinol hydroxylase (NADPHl)
   5-methoxy-2-methyl-3-octaprenylhydroquinone + hydron + NADPH(4-) + dioxygen -> 3-demethylubiquinol-8 + H2O + NADP(3-)  (cytosol)
   Genes: LGEPGJDI_03213

82. 2-Octaprenylphenol hydroxylase (NADPH)
   2-octaprenylphenol + hydron + NADPH(4-) + dioxygen -> 3-(all-trans-octaprenyl)benzene-1,2-diol + H2O + NADP(3-)  (cytosol)
   Genes: LGEPGJDI_00896

83. alanine transaminase
   L-alanine + pyridoxal 5'-phosphate(2-) -> pyridoxamine 5'-phosphate(1-) + pyruvate  (cytosol)
   Genes: LGEPGJDI_03004 or LGEPGJDI_01241

84. pyridoxamine 5'-phosphate oxidase, EC 1.4.3.5
   H2O + dioxygen + pyridoxamine 5'-phosphate(1-) -> hydrogen peroxide + ammonium + pyridoxal 5'-phosphate(2-)  (cytosol)
   Genes: LGEPGJDI_02252

85. D-alanine transaminase
   D-alanine + pyridoxal 5'-phosphate(2-) -> pyridoxamine 5'-phosphate(1-) + pyruvate  (cytosol)
   Genes: LGEPGJDI_01241 or LGEPGJDI_03004

86. hypothetical enyme, EC 3.1.3.74
   H2O + pyridoxamine 5'-phosphate(1-) -> phosphate + pyridoxaminium(1+)  (cytosol)

87. Pyridoxal 5-phosphate phosphatase, EC 3.1.3.74
   H2O + pyridoxal 5'-phosphate(2-) -> phosphate + pyridoxal  (cytosol)
   Genes: LGEPGJDI_03418 or LGEPGJDI_04483 or LGEPGJDI_03109 or LGEPGJDI_03204

88. O-Phospho-4-hydroxy-L-threonine:2-oxoglutarate aminotransferase, EC 2.6.1.52
   L-glutamate(1-) + (R)-3-hydroxy-2-oxo-4-(phosphonatoooxy)butanoate <-> 2-oxoglutarate(2-) + 4-(phosphonatooxy)-L-threonine(2-)  (cytosol)
   Genes: LGEPGJDI_02967

89. pantothenate kinase, EC 2.7.1.33
   ATP(4-) + (R)-pantothenate -> (R)-4'-phosphonatopantothenate(3-) + ADP(3-) + hydron  (cytosol)
   Genes: LGEPGJDI_04310

90. Pyridoxine 5-phosphate phosphatase, EC 3.1.3.74
   H2O + pyridoxine 5'-phosphate(2-) -> phosphate + pyridoxine  (cytosol)
   Genes: LGEPGJDI_03109

91. pyridoxine kinase, EC 2.7.1.35
   ATP(4-) + pyridoxine -> ADP(3-) + hydron + pyridoxine 5'-phosphate(2-)  (cytosol)
   Genes: LGEPGJDI_01368

92. pyridoxine 5'-phosphate oxidase, EC 1.4.3.5
   dioxygen + pyridoxine 5'-phosphate(2-) -> hydrogen peroxide + pyridoxal 5'-phosphate(2-)  (cytosol)
   Genes: LGEPGJDI_02252

93. nicotinamidase, EC 3.5.1.19
   H2O + nicotinamide -> nicotinate + ammonium  (cytosol)
   Genes: LGEPGJDI_02120

94. nicotinic acid mononucleotide pyrophosphorylase, EC 6.3.4.21
   ATP(4-) + H2O + nicotinate + 5-O-phosphonato-alpha-D-ribofuranosyl diphosphate(5-) -> ADP(3-) + nicotinate D-ribonucleotide(2-) + phosphate + diphosphate(3-)  (cytosol)
   Genes: DOGFJJGP_02942

95. thiazole phosphate synthesis
   ATP(4-) + L-cysteine zwitterion + 1-deoxy-D-xylulose 5-phosphate(2-) + L-tyrosine -> p-hydroxybenzyl alcohol + 4-methyl-5-(2-phosphonatooxyethyl)thiazole(2-) + L-alanine + adenosine 5'-monophosphate(2-) + CO2 + H2O + hydron + diphosphate(3-)  (cytosol)
   Genes: DOGFJJGP_00615

96. triphosphoribosyl-dephospho-CoA synthase, EC 2.4.2.52
   ATP(4-) + 3'-dephospho-CoA(2-) -> 2'-(5-triphosphoribosyl)-3'-dephospho-CoA(6-) + adenine  (cytosol)
   Genes: DOGFJJGP_03260

97. thiamine-phosphate kinase, EC 2.7.4.16
   ATP(4-) + thiamine(1+) monophosphate(2-) -> ADP(3-) + thiamine(1+) diphosphate(3-)  (cytosol)
   Genes: LGEPGJDI_03447

98. thiamin pyrophosphatase, EC 3.6.1, 3.6.1.-, 3.6.1.15
   H2O + thiamine(1+) diphosphate(3-) -> hydron + phosphate + thiamine(1+) monophosphate(2-)  (cytosol)
   Genes: LGEPGJDI_02686

99. riboflavin synthase, EC 2.5.1.9
   2 6,7-dimethyl-8-(1-D-ribityl)lumazine -> 5-amino-6-(D-ribitylamino)uracil + riboflavin  (cytosol)
   Genes: LGEPGJDI_02227

100. hydroxymethylpyrimidine kinase (ATP), EC 2.7.1.49
   4-amino-5-hydroxymethyl-2-methylpyrimidine + ATP(4-) -> 4-amino-2-methyl-5-phosphonatooxymethylpyrimidine(2-) + ADP(3-) + hydron  (cytosol)
   Genes: LGEPGJDI_01741 or LGEPGJDI_01368

101. phosphomethylpyrimidine kinase, EC 2.7.4.7
   4-amino-2-methyl-5-phosphonatooxymethylpyrimidine(2-) + ATP(4-) -> 4-amino-2-methyl-5-diphosphonatooxymethylpyrimidine(3-) + ADP(3-)  (cytosol)
   Genes: LGEPGJDI_01741

102. 2-Methyl-4-amino-5-hydroxymethylpyrimidine diphosphatase
   4-amino-2-methyl-5-diphosphonatooxymethylpyrimidine(3-) + H2O -> 4-amino-2-methyl-5-phosphonatooxymethylpyrimidine(2-) + hydron + phosphate  (cytosol)
   Genes: LGEPGJDI_03418 or LGEPGJDI_02686

103. isochorismate synthase, EC 5.4.4.2
   chorismate(2-) <-> isochorismate(2-)  (cytosol)
   Genes: LGEPGJDI_01512

104. isochorismatase, EC 3.3.2.1
   H2O + isochorismate(2-) -> 2,3-dihydroxy-2,3-dihydrobenzoate + pyruvate  (cytosol)
   Genes: LGEPGJDI_03280

105. glutamate-1-semialdehyde aminotransferase, EC 5.4.3.8
   (S)-4-amino-5-oxopentanoic acid <-> 5-aminolevulinic acid  (cytosol)
   Genes: LGEPGJDI_03711

106. porphobilinogen synthase, EC 4.2.1.24
   2 5-aminolevulinic acid -> 2 H2O + hydron + porphobilinogen(1-)  (cytosol)
   Genes: DOGFJJGP_03491

107. hydroxymethylbilane synthase, EC 2.5.1.61, 4.3.1.8
   H2O + 4 porphobilinogen(1-) -> preuroporphyrinogen(8-) + 4 ammonium  (cytosol)
   Genes: DOGFJJGP_04502

108. uroporphyrinogen-III synthase, EC 4.2.1.75
   preuroporphyrinogen(8-) -> H2O + uroporphyrinogen III(8-)  (cytosol)
   Genes: DOGFJJGP_04503

109. uroporphyrinogen methyltransferase, EC 2.1.1.107
   2 (S)-S-adenosyl-L-methionine + uroporphyrinogen III(8-) -> 2 S-adenosyl-L-homocysteine zwitterion + precorrin-2(7-) + hydron  (cytosol)
   Genes: LGEPGJDI_00344

110. 4-amino-4-deoxychorismate synthase, EC 2.6.1.85
   chorismate(2-) + L-glutamine -> 4-amino-4-deoxychorismate(1-) + L-glutamate(1-)  (cytosol)
   Genes: LGEPGJDI_02077 and LGEPGJDI_00352

111. 4-aminobenzoate synthase, EC 4.1.3.38
   4-amino-4-deoxychorismate(1-) -> 4-aminobenzoate + hydron + pyruvate  (cytosol)
   Genes: LGEPGJDI_02782 or LGEPGJDI_04241 or DOGFJJGP_02781

112. dihydropteroate synthase, EC 2.5.1.15
   4-aminobenzoate + (2-amino-4-hydroxy-7,8-dihydropteridin-6-yl)methyl diphosphate(3-) -> 7,8-dihydropteroate + diphosphate(3-)  (cytosol)
   Genes: LGEPGJDI_00539

113. dihydrofolate synthase, EC 6.3.2.12, 6.3.2.17
   ATP(4-) + 7,8-dihydropteroate + L-glutamate(1-) -> ADP(3-) + dihydrofolate(2-) + hydron + phosphate  (cytosol)
   Genes: LGEPGJDI_01461

114. p-aminobenzoyl-glutamate hydrolase
   N-(4-aminobenzoyl)-L-glutamate + H2O <-> 4-aminobenzoate + L-glutamate(1-)  (cytosol)
   Genes: LGEPGJDI_02493 and LGEPGJDI_02492

115. gamma-glutamylcysteine synthetase, EC 6.3.2.2
   ATP(4-) + L-cysteine zwitterion + L-glutamate(1-) -> ADP(3-) + L-gamma-glutamyl-L-cysteinate(1-) + hydron + phosphate  (cytosol)
   Genes: LGEPGJDI_01137

116. glutathione synthetase, EC 6.3.2.3
   ATP(4-) + L-gamma-glutamyl-L-cysteinate(1-) + glycine -> ADP(3-) + glutathionate(1-) + hydron + phosphate  (cytosol)
   Genes: LGEPGJDI_00859

117. nicotinamide-nucleotide amidase, EC 3.5.1.42
   H2O + NMN(-) -> ammonium + nicotinate D-ribonucleotide(2-)  (cytosol)
   Genes: LGEPGJDI_01124

118. NAD synthase (nh3), EC 6.3.1.5, 6.3.5.1
   ATP(4-) + deamido-NAD(2-) + ammonium -> adenosine 5'-monophosphate(2-) + hydron + NAD(1-) + diphosphate(3-)  (cytosol)
   Genes: LGEPGJDI_02148

119. 1-Deoxy-D-xylulose kinase, EC 2.7.1
   ATP(4-) + 1-deoxy-D-xylulose -> ADP(3-) + 1-deoxy-D-xylulose 5-phosphate(2-) + hydron  (cytosol)
   Genes: LGEPGJDI_00147

120. 3-methyl-2-oxobutanoate hydroxymethyltransferase, EC 2.1.2.11
   3-methyl-2-oxobutanoate + H2O + (6R)-5,10-methylenetetrahydrofolate(2-) -> 2-dehydropantoate + (6S)-5,6,7,8-tetrahydrofolate(2-)  (cytosol)
   Genes: LGEPGJDI_03733

121. thiamine kinase, EC 2.7.1.89
   ATP(4-) + thiamine(1+) -> ADP(3-) + hydron + thiamine(1+) monophosphate(2-)  (cytosol)
   Genes: LGEPGJDI_02772

122. Chorismate pyruvate lyase, EC 4.1.3.40
   chorismate(2-) -> 4-hydroxybenzoate + pyruvate  (cytosol)
   Genes: LGEPGJDI_04241 or LGEPGJDI_02782

123. L-aspartate oxidase
   L-aspartate(1-) + ubiquinone-8 -> hydron + iminoaspartate + ubiquinol-8  (cytosol)
   Genes: LGEPGJDI_01218

124. quinolinate synthase, EC 2.5.1.72
   glycerone phosphate(2-) + iminoaspartate -> 2 H2O + phosphate + quinolinate(2-)  (cytosol)
   Genes: DOGFJJGP_03124 and DOGFJJGP_03124

125. L-aspartate oxidase, EC 1.5.99
   L-aspartate(1-) + fumarate(2-) -> hydron + iminoaspartate + succinate(2-)  (cytosol)
   Genes: LGEPGJDI_01218

126. L-aspartate oxidase
   L-aspartate(1-) + menaquinone-8 -> hydron + iminoaspartate + menaquinol-8  (cytosol)
   Genes: LGEPGJDI_01218

127. L-aspartate oxidase, EC 1.4.3.16
   L-aspartate(1-) + dioxygen -> hydrogen peroxide + hydron + iminoaspartate  (cytosol)
   Genes: LGEPGJDI_01218

128. 2,3-dihydroxybenzoylserine hydrolase
   N-(2,3-dihydroxybenzoyl)-L-serinate + H2O -> 2,3-dihydroxybenzoate + L-serine  (cytosol)

129. NMN nucleosidase, EC 3.2.2.14
   H2O + NMN(-) -> hydron + nicotinamide + D-ribofuranose 5-phosphate(2-)  (cytosol)

130. adenosylmethionine-8-amino-7-oxononanoate transaminase, EC 2.6.1.62
   (8S)-8-amino-7-oxononanoic acid zwitterion + (S)-S-adenosyl-L-methionine <-> S-adenosyl-4-methylthio-2-oxobutanoate + (7R,8S)-7,8-diammoniononanoate  (cytosol)
   Genes: DOGFJJGP_03100

131. dethiobiotin synthase, EC 6.3.3.3
   ATP(4-) + CO2 + (7R,8S)-7,8-diammoniononanoate -> ADP(3-) + (4R,5S)-dethiobiotin(1-) + 3 hydron + phosphate  (cytosol)
   Genes: LGEPGJDI_03097

132. glutathione hydralase (periplasmic), EC 3.4.19, 3.4.19.13
   glutathionate(1-) + H2O -> L-cysteinylglycine zwitterion + L-glutamate(1-)  (periplasm)
   Genes: LGEPGJDI_00269

133. Malonyl-CoA methyltransferase
   (S)-S-adenosyl-L-methionine + malonyl-CoA(5-) -> S-adenosyl-L-homocysteine zwitterion + malonyl-CoA methyl ester(4-)  (cytosol)
   Genes: LGEPGJDI_03098

134. tyrosine lyase, EC 4.1.99.19
   (S)-S-adenosyl-L-methionine + NADPH(4-) + L-tyrosine -> p-cresol + 5'-deoxyadenosine + dehydroglycinate + hydron + L-methionine + NADP(3-)  (cytosol)
   Genes: DOGFJJGP_04293

135. carboxy-S-adenosyl-L-methionine synthase
   (S)-S-adenosyl-L-methionine + prephenate(2-) -> S-adenosyl-S-carboxymethyl-L-homocysteine dizwitterion + H2O + keto-phenylpyruvate  (cytosol)
   Genes: LGEPGJDI_02017

136. 4-Hydroxy-L-threonine kinase, EC 2.7.1
   4-hydroxy-L-threonine + ATP(4-) -> ADP(3-) + hydron + 4-(phosphonatooxy)-L-threonine(2-)  (cytosol)
   Genes: LGEPGJDI_03862

137. GTP cyclohydrolase II (25drapp), EC 3.5.4.25
   GTP(4-) + 3 H2O -> 2,5-diamino-6-(1-D-ribosylamino)pyrimidin-4(3H)-one 5'-phosphate(2-) + formate + 2 hydron + diphosphate(3-)  (cytosol)
   Genes: LGEPGJDI_02555

138. GTP diphosphokinase, EC 2.7.6.5
   ATP(4-) + GTP(4-) -> adenosine 5'-monophosphate(2-) + guanosine 3'-diphosphate 5'-triphosphate(7-) + hydron  (cytosol)
   Genes: LGEPGJDI_01039

139. guanosine 3'-diphosphate 5'-triphosphate 3'-diphosphatase, EC 3.1.7.2
   guanosine 3'-diphosphate 5'-triphosphate(7-) + H2O -> GTP(4-) + diphosphate(3-)  (cytosol)
   Genes: LGEPGJDI_00057

140. GTP cyclohydrolase I, EC 3.5.4.16
   GTP(4-) + H2O -> 7,8-dihydroneopterin 3'-triphosphate(4-) + formate + hydron  (cytosol)
   Genes: LGEPGJDI_01688

141. Dihydroneopterin triphosphate pyrophosphatase, EC 3.6.1.67
   7,8-dihydroneopterin 3'-triphosphate(4-) + H2O -> 7,8-dihydroneopterin 3'-phosphate(2-) + hydron + diphosphate(3-)  (cytosol)
   Genes: LGEPGJDI_02022 or LGEPGJDI_03766 or DOGFJJGP_02021

142. dihydroneopterin triphosphate 2'-epimerase, EC 5.1.99.
   7,8-dihydroneopterin 3'-triphosphate(4-) <-> 7,8-dihydromonapterin 3-triphosphate(4-)  (cytosol)
   Genes: LGEPGJDI_01473

143. 6-carboxy-5,6,7,8-tetrahydropterin synthase, EC 4.1.2.50
   7,8-dihydroneopterin 3'-triphosphate(4-) + H2O -> acetaldehyde + 5,6,7,8-tetrahydropterin-6-carboxylate + hydron + triphosphate(4-)  (cytosol)
   Genes: LGEPGJDI_01058

144. guanosine-3',5'-bis(diphosphate) 3'-diphosphatase, EC 3.1.7.2
   H2O + guanosine 3',5'-bis(diphosphate)(6-) -> GDP(3-) + diphosphate(3-)  (cytosol)
   Genes: LGEPGJDI_00057

145. GDP diphosphokinase, EC 2.7.6.5
   ATP(4-) + GDP(3-) -> adenosine 5'-monophosphate(2-) + hydron + guanosine 3',5'-bis(diphosphate)(6-)  (cytosol)
   Genes: LGEPGJDI_01039 or LGEPGJDI_00057

Genes: LGEPGJDI_03004, LGEPGJDI_01241, LGEPGJDI_03450, LGEPGJDI_00678, LGEPGJDI_02227, LGEPGJDI_03030, LGEPGJDI_04496, LGEPGJDI_01350, LGEPGJDI_00215, LGEPGJDI_03443, DOGFJJGP_04503, LGEPGJDI_04287, LGEPGJDI_03691, LGEPGJDI_04291, LGEPGJDI_00069, LGEPGJDI_01368, LGEPGJDI_02252, LGEPGJDI_02967, LGEPGJDI_03877, LGEPGJDI_03235, LGEPGJDI_01741, DOGFJJGP_01179, LGEPGJDI_01512, LGEPGJDI_01516, LGEPGJDI_03279, LGEPGJDI_03280, LGEPGJDI_03418, LGEPGJDI_04483, LGEPGJDI_03109, LGEPGJDI_03204, LGEPGJDI_03711, DOGFJJGP_03444, DOGFJJGP_02633, DOGFJJGP_01076, DOGFJJGP_03757, LGEPGJDI_01549, DOGFJJGP_00074, DOGFJJGP_03692, LGEPGJDI_02555, DOGFJJGP_01464, LGEPGJDI_02077, LGEPGJDI_00352, LGEPGJDI_02782, LGEPGJDI_04241, DOGFJJGP_02781, LGEPGJDI_03236, LGEPGJDI_01039, LGEPGJDI_03390, LGEPGJDI_01355, LGEPGJDI_02857, LGEPGJDI_04240, LGEPGJDI_04310, DOGFJJGP_00528, LGEPGJDI_03763, LGEPGJDI_03835, LGEPGJDI_01124, LGEPGJDI_02120, LGEPGJDI_03736, LGEPGJDI_03097, LGEPGJDI_01137, LGEPGJDI_02148, LGEPGJDI_01856, LGEPGJDI_01857, LGEPGJDI_03447, LGEPGJDI_00147, LGEPGJDI_01228, LGEPGJDI_03811, DOGFJJGP_03491, DOGFJJGP_03292, LGEPGJDI_03733, LGEPGJDI_02772, LGEPGJDI_03289, LGEPGJDI_00162, LGEPGJDI_01688, LGEPGJDI_01461, LGEPGJDI_01218, LGEPGJDI_00539, DOGFJJGP_03124, LGEPGJDI_02567, LGEPGJDI_02686, LGEPGJDI_04467, LGEPGJDI_01059, LGEPGJDI_01060, LGEPGJDI_00057, LGEPGJDI_02022, LGEPGJDI_03766, DOGFJJGP_02021, LGEPGJDI_03503, LGEPGJDI_01473, DOGFJJGP_04502, LGEPGJDI_01076, DOGFJJGP_02942, LGEPGJDI_02286, LGEPGJDI_03815, LGEPGJDI_01858, LGEPGJDI_00876, LGEPGJDI_02109, DOGFJJGP_02108, DOGFJJGP_02443, DOGFJJGP_00875, LGEPGJDI_03439, LGEPGJDI_04534, DOGFJJGP_03439, DOGFJJGP_03100, LGEPGJDI_00859, DOGFJJGP_04443, LGEPGJDI_04461, LGEPGJDI_01517, LGEPGJDI_03734, DOGFJJGP_00912, LGEPGJDI_00344, DOGFJJGP_03260, LGEPGJDI_03281, LGEPGJDI_04476, LGEPGJDI_01456, LGEPGJDI_03706, LGEPGJDI_01687, LGEPGJDI_03504, LGEPGJDI_04353, LGEPGJDI_00269, LGEPGJDI_03098, DOGFJJGP_03420, DOGFJJGP_04099, LGEPGJDI_01058, LGEPGJDI_01514, LGEPGJDI_00895, LGEPGJDI_02493, LGEPGJDI_02492, LGEPGJDI_01513, LGEPGJDI_01515, DOGFJJGP_02202, DOGFJJGP_04293, LGEPGJDI_02017, LGEPGJDI_03862, LGEPGJDI_03213, LGEPGJDI_00896, DOGFJJGP_00615